# Methane metabolism - Niallia sp. Kr1
KEGG pathway niak00680
Organism: Niallia sp. Kr1 (Prokaryotes > Bacteria > Bacilli > Niallia)
Derived from the reference map by orthology, which does not show that the pathway is active here.
Only part of this genome's gene assignments is listed here.
Class: Metabolism > Energy metabolism

Reactions
* Glycine => L-Serine. 5,10-Methylenetetrahydrofolate + Glycine + H2O <=> Tetrahydrofolate + L-Serine (R00945, EC 2.1.2.1). Catalysed by glycine hydroxymethyltransferase: glyA (Q5760_24430).
* Oxaloacetate => (S)-Malate. (S)-Malate + NAD+ <=> Oxaloacetate + NADH + H+ (R00342, EC 1.1.1.37). Catalysed by malate dehydrogenase: mdh (Q5760_19870).
* (2R)-3-Sulfolactate => 3-Sulfopyruvate. (2R)-3-Sulfolactate + NAD+ <=> 3-Sulfopyruvate + NADH + H+ (R07136, EC 1.1.1.37). Catalysed by malate dehydrogenase: mdh.
* D-Fructose 1,6-bisphosphate => D-Fructose 6-phosphate. D-Fructose 1,6-bisphosphate + H2O <=> D-Fructose 6-phosphate + Orthophosphate (R00762, EC 3.1.3.11). Catalysed by fructose-1,6-bisphosphatase II: glpX (Q5760_24505).
* L-Serine => 5,10-Methylenetetrahydromethanopterin. L-Serine + 5,6,7,8-Tetrahydromethanopterin <=> 5,10-Methylenetetrahydromethanopterin + Glycine + H2O (R09099, EC 2.1.2.1). Catalysed by glycine hydroxymethyltransferase: glyA.
* 2-Phospho-D-glycerate <=> 3-Phospho-D-glycerate (R01518, EC 5.4.2.12). Catalysed by 2,3-bisphosphoglycerate-independent phosphoglycerate mutase: gpmI (Q5760_04470).
